L-leucine biosynthesis in Turicimonas muris
Subsystem of YL45 (AGStecher/OMM12-Resource), a genome-scale metabolic model of Turicimonas muris. It holds 10 reactions and 7 genes.

1. (2R,3S)-3-methylmalate:NAD+ oxidoreductase (rxn00735_c0), EC 1.1.1.85
   NAD + D-erythro-3-Methylmalate => CO2 + NADH + 2-Oxobutyrate  (cytosol)
   Genes: QQQ96736_1

2. L-Leucine:2-oxoglutarate aminotransferase (rxn00806_c0), EC 2.6.1.42
   2-Oxoglutarate + L-Leucine <=> L-Glutamate + 4MOP  (cytosol)
   Genes: QQQ97369_1

3. L-Valine:2-oxoglutarate aminotransferase (rxn00903_c0), EC 2.6.1.42
   2-Oxoglutarate + L-Valine <=> L-Glutamate + 3-Methyl-2-oxobutanoate  (cytosol)
   Genes: QQQ97369_1

4. L-Isoleucine:2-oxoglutarate aminotransferase (rxn01575_c0), EC 2.6.1.42
   2-Oxoglutarate + L-Isoleucine <=> L-Glutamate + 3MOP  (cytosol)
   Genes: QQQ97369_1

5. acetyl-CoA:3-methyl-2-oxobutanoate C-acetyltransferase (thioester-hydrolysing, carboxymethyl-forming) (rxn00902_c0), EC 2.3.3.13, 4.1.3.12
   H2O + Acetyl-CoA + 3-Methyl-2-oxobutanoate => H+ + CoA + 2-Isopropylmalate  (cytosol)
   Genes: QQQ96797_1

6. 2-Isopropylmalate hydro-lyase (rxn02789_c0), EC 4.2.1.33
   2-Isopropylmalate <=> H2O + 2-Isopropylmaleate  (cytosol)
   Genes: (QQQ95924_1 or QQQ96734_1) and (QQQ95925_1 or QQQ96735_1)

7. 3-Isopropylmalate hydro-lyase (rxn02811_c0), EC 4.2.1.33
   3-Isopropylmalate <=> H2O + 2-Isopropylmaleate  (cytosol)
   Genes: (QQQ95924_1 or QQQ96734_1) and (QQQ95925_1 or QQQ96735_1)

8. 3-isopropylmalate dehydratase (rxn12193_c0), EC 4.2.1.33
   2-Isopropylmalate <=> 3-Isopropylmalate  (cytosol)
   Genes: (QQQ95924_1 or QQQ96734_1) and (QQQ95925_1 or QQQ96735_1)

9. 3-Isopropylmalate:NAD+ oxidoreductase (rxn03062_c0), EC 1.1.1.85
   NAD + 3-Isopropylmalate <=> H+ + NADH + 2-isopropyl-3-oxosuccinate  (cytosol)
   Genes: QQQ96736_1

10. 3-isopropylmalate dehydrogenase (rxn11245_c0), EC 1.1.1.85
   NAD + 3-Isopropylmalate => CO2 + NADH + 4MOP  (cytosol)
   Genes: QQQ96736_1